Pathway: Metabolic pathways - Cronobacter sakazakii ATCC BAA-894 (part 9 of 9)
KEGG pathway esa01100
Organism: Cronobacter sakazakii ATCC BAA-894 (Prokaryotes > Bacteria > Enterobacteria > Cronobacter)
Genes are placed on KEGG's reference pathway by orthology. The organism may not use every step.

Further reactions
* Cob(I)alamin <=> Cobamide coenzyme. ATP + Cob(I)alamin <=> Triphosphate + Cobamide coenzyme (R01492, EC 2.5.1.17). Catalysed by cob(I)alamin adenosyltransferase: ESA_01566.
* Deoxycytidine <=> dCMP. dCMP + H2O <=> Deoxycytidine + Orthophosphate (R01664, EC 3.1.3.5, 3.1.3.89, 3.1.3.-). Catalysed by 5'-nucleotidase: ESA_02664; 5'/3'-nucleotidase: ESA_00547; 5'-deoxynucleotidase: ESA_00928; pyrimidine 5'-nucleotidase: ESA_03378; 5'-nucleotidase / UDP-sugar diphosphatase: ESA_02784.
* Pyridoxal <=> Pyridoxine. Pyridoxine + NADP+ <=> Pyridoxal + NADPH + H+ (R01708, EC 1.1.1.65). Catalysed by pyridoxine 4-dehydrogenase: ESA_04149.
* Pyridoxal <=> Pyridoxamine. Pyridoxamine + H2O + Oxygen <=> Pyridoxal + Ammonia + Hydrogen peroxide (R01710, EC 1.4.3.5). Catalysed by pyridoxamine 5'-phosphate oxidase: ESA_01997.
* Pyridoxal <=> Pyridoxine. Pyridoxine + Oxygen <=> Pyridoxal + Hydrogen peroxide (R01711, EC 1.4.3.5). Catalysed by pyridoxamine 5'-phosphate oxidase: ESA_01997.
* (R)-S-Lactoylglutathione <=> (R)-Lactate. (R)-S-Lactoylglutathione + H2O <=> Glutathione + (R)-Lactate (R01736, EC 3.1.2.6). Catalysed by hydroxyacylglutathione hydrolase: ESA_02415, ESA_03127.
* 2-Keto-D-gluconic acid <=> D-Gluconic acid. D-Gluconic acid + NADP+ <=> 2-Keto-D-gluconic acid + NADPH + H+ (R01739, EC 1.1.1.215). Catalysed by glyoxylate/hydroxypyruvate/2-ketogluconate reductase: ESA_04175.
* O-Acetyl-L-homoserine <=> L-Homoserine. Acetyl-CoA + L-Homoserine <=> CoA + O-Acetyl-L-homoserine (R01776, EC 2.3.1.31). Catalysed by homoserine O-succinyltransferase/O-acetyltransferase: ESA_00052.
* Quinate <=> 3-Dehydroquinate. Quinate + PQQ <=> PQQH2 + 3-Dehydroquinate (R01873, EC 1.1.5.8). Catalysed by quinate dehydrogenase (quinone): ESA_02962.
* O-Acetyl-L-homoserine <=> L-Homocysteine. O-Acetyl-L-homoserine + Thiosulfate + Thioredoxin + H+ <=> L-Homocysteine + Sulfite + Thioredoxin disulfide + Acetate (R02026). Catalysed by cystathionine gamma-synthase: ESA_03822.
* Mannitol <=> D-Mannitol 1-phosphate. D-Mannitol 1-phosphate + H2O <=> Mannitol + Orthophosphate (R02167, EC 3.1.3.22). Catalysed by mannitol-1-/sugar-/sorbitol-6-phosphatase: ESA_00926; mannitol-1-/sugar-/sorbitol-6-/2-deoxyglucose-6-phosphatase: ESA_02138.
* D-Mannitol 1-phosphate <=> D-Fructose 6-phosphate. D-Mannitol 1-phosphate + NAD+ <=> D-Fructose 6-phosphate + NADH + H+ (R00758, EC 1.1.1.17). Catalysed by mannitol-1-phosphate 5-dehydrogenase: ESA_03878.
* (S)-Lactaldehyde <=> (S)-Lactate. (S)-Lactaldehyde + NAD+ + H2O <=> (S)-Lactate + NADH + H+ (R01446, EC 1.2.1.22). Catalysed by lactaldehyde dehydrogenase / glycolaldehyde dehydrogenase: ESA_01703.
* Arachidonate <=> Phosphatidylcholine. Phosphatidylcholine + H2O <=> 1-Acyl-sn-glycero-3-phosphocholine + Arachidonate (R01317, EC 3.1.1.4). Catalysed by phospholipase A1/A2: ESA_03739.
* Nicotinamide-beta-riboside <=> Nicotinamide. Nicotinamide-beta-riboside + Orthophosphate <=> Nicotinamide + alpha-D-Ribose 1-phosphate (R02294, EC 2.4.2.1). Catalysed by purine-nucleoside phosphorylase: ESA_03367.
* Nicotinamide-beta-riboside <=> Nicotinamide D-ribonucleotide. Nicotinamide D-ribonucleotide + H2O <=> Nicotinamide-beta-riboside + Orthophosphate (R02323, EC 3.1.3.5). Catalysed by 5'-nucleotidase: ESA_02664; 5'/3'-nucleotidase: ESA_00547; 5'-nucleotidase / UDP-sugar diphosphatase: ESA_02784.
* Nicotinamide D-ribonucleotide <=> NAD+. NAD+ + H2O <=> AMP + Nicotinamide D-ribonucleotide (R00103, EC 3.6.1.22, 3.6.1.9). Catalysed by NAD+ diphosphatase: ESA_03677; nucleoside triphosphate diphosphatase: ESA_00520.
* Nicotinamide D-ribonucleotide <=> NAD+. ATP + Nicotinamide D-ribonucleotide <=> Diphosphate + NAD+ (R00137, EC 2.7.7.1, 2.7.7.18). Catalysed by nicotinate-nucleotide adenylyltransferase: ESA_02689; HTH-type transcriptional regulator, transcriptional repressor of NAD biosynthesis genes: ESA_03362.
* Nicotinamide D-ribonucleotide <=> Nicotinamide. Nicotinamide D-ribonucleotide + Diphosphate <=> Nicotinamide + 5-Phospho-alpha-D-ribose 1-diphosphate (R01271, EC 2.4.2.12). Catalysed by nicotinamide phosphoribosyltransferase: ESA_04384.
* Nicotinamide D-ribonucleotide <=> Nicotinate D-ribonucleotide. Nicotinamide D-ribonucleotide + H2O <=> Nicotinate D-ribonucleotide + Ammonia (R02322, EC 3.5.1.42). Catalysed by nicotinamide-nucleotide amidase: ESA_00566.
* Nicotinamide-beta-riboside <=> Nicotinamide D-ribonucleotide. ATP + Nicotinamide-beta-riboside <=> ADP + Nicotinamide D-ribonucleotide (R02324, EC 2.7.1.22). Catalysed by HTH-type transcriptional regulator, transcriptional repressor of NAD biosynthesis genes: ESA_03362.
* L-Rhamnose <=> L-Rhamnulose (R02437, EC 5.3.1.14). Catalysed by L-rhamnose isomerase: ESA_03849.
* L-Rhamnulose <=> L-Rhamnulose 1-phosphate. ATP + L-Rhamnulose <=> ADP + L-Rhamnulose 1-phosphate (R03014, EC 2.7.1.5). Catalysed by rhamnulokinase: ESA_03847.
* L-Rhamnulose 1-phosphate <=> Glycerone phosphate. L-Rhamnulose 1-phosphate <=> Glycerone phosphate + (S)-Lactaldehyde (R02263, EC 4.1.2.19). Catalysed by rhamnulose-1-phosphate aldolase: ESA_03850.
* Deoxycytidine <=> Deoxyuridine. Deoxycytidine + H2O <=> Deoxyuridine + Ammonia (R02485, EC 3.5.4.5). Catalysed by cytidine deaminase: ESA_01092.
* Deoxyuridine <=> dUMP. ATP + Deoxyuridine <=> ADP + dUMP (R02099, EC 2.7.1.21). Catalysed by thymidine kinase: ESA_01538.
* Deoxyuridine <=> dUMP. dUMP + H2O <=> Deoxyuridine + Orthophosphate (R02102, EC 3.1.3.5, 3.1.3.89, 3.1.3.-). Catalysed by 5'-nucleotidase: ESA_02664; 5'/3'-nucleotidase: ESA_00547; 5'-deoxynucleotidase: ESA_00928; pyrimidine 5'-nucleotidase: ESA_03378; 5'-nucleotidase / UDP-sugar diphosphatase: ESA_02784.
* Deoxyuridine <=> Uracil. Deoxyuridine + Orthophosphate <=> Uracil + 2-Deoxy-D-ribose 1-phosphate (R02484, EC 2.4.2.3, 2.4.2.4, 2.4.2.1). Catalysed by uridine phosphorylase: ESA_03729; thymidine phosphorylase: ESA_03369; purine-nucleoside phosphorylase: ESA_03367.
* (R)-Lactaldehyde <=> Methylglyoxal. (R)-Lactaldehyde + NAD+ <=> Methylglyoxal + NADH + H+ (R02527, EC 1.1.1.79). Catalysed by glyoxylate/hydroxypyruvate reductase: ESA_02341.
* (R)-S-Lactoylglutathione <=> Methylglyoxal. (R)-S-Lactoylglutathione <=> Glutathione + Methylglyoxal (R02530, EC 4.4.1.5). Catalysed by lactoylglutathione lyase: ESA_02011.
* Mannitol <=> D-Mannitol 1-phosphate. Protein N(pi)-phospho-L-histidine + Mannitol <=> Protein histidine + D-Mannitol 1-phosphate (R02704, EC 2.7.1.197). Catalysed by mannitol PTS system EIICBA or EIICB component: ESA_03877.
* beta-D-Fructose 6-phosphate <=> alpha-D-Glucose 6-phosphate. alpha-D-Glucose 6-phosphate <=> beta-D-Fructose 6-phosphate (R02740, EC 5.3.1.9). Catalysed by glucose-6-phosphate isomerase: ESA_00069.
* 2-Deoxy-D-ribose 1-phosphate <=> 2-Deoxy-D-ribose 5-phosphate (R02749, EC 5.4.2.7). Catalysed by phosphopentomutase: ESA_03368.
* 2-Deoxy-D-ribose 5-phosphate <=> D-Glyceraldehyde 3-phosphate. 2-Deoxy-D-ribose 5-phosphate <=> D-Glyceraldehyde 3-phosphate + Acetaldehyde (R01066, EC 4.1.2.4). Catalysed by deoxyribose-phosphate aldolase: ESA_03370.
* 2-Deoxy-D-ribose 5-phosphate <=> Deoxyribose. 2-Deoxy-D-ribose 5-phosphate + ADP <=> Deoxyribose + ATP (R02750, EC 2.7.1.15). Catalysed by ribokinase: ESA_04026.
* 3-Oxoacyl-[acyl-carrier protein] <=> (3R)-3-Hydroxyacyl-[acyl-carrier protein]. (3R)-3-Hydroxyacyl-[acyl-carrier protein] + NADP+ <=> 3-Oxoacyl-[acyl-carrier protein] + NADPH + H+ (R02767, EC 1.1.1.100). Catalysed by 3-oxoacyl-[acyl-carrier protein] reductase: ESA_01294, ESA_01295, ESA_02252.
* (3R)-3-Hydroxyacyl-[acyl-carrier protein] <=> trans-2,3-Dehydroacyl-[acyl-carrier protein]. (3R)-3-Hydroxyacyl-[acyl-carrier protein] <=> trans-2,3-Dehydroacyl-[acyl-carrier protein] + H2O (R10208, EC 4.2.1.59). Catalysed by 3-hydroxyacyl-[acyl-carrier protein] dehydratase / trans-2-decenoyl-[acyl-carrier protein] isomerase: ESA_02394; 3-hydroxyacyl-[acyl-carrier-protein] dehydratase: ESA_03161.
* UDP-N-acetylmuramoyl-L-alanine <=> UDP-N-acetylmuramoyl-L-alanyl-D-glutamate. ATP + UDP-N-acetylmuramoyl-L-alanine + D-Glutamate <=> ADP + Orthophosphate + UDP-N-acetylmuramoyl-L-alanyl-D-glutamate (R02783, EC 6.3.2.9). Catalysed by UDP-N-acetylmuramoylalanine--D-glutamate ligase: ESA_03250.
* UDP-N-acetylmuramoyl-L-alanyl-gamma-D-glutamyl-L-lysine <=> UDPMurNAc(oyl-L-Ala-D-gamma-Glu-L-Lys-D-Ala-D-Ala). ATP + UDP-N-acetylmuramoyl-L-alanyl-gamma-D-glutamyl-L-lysine + D-Alanyl-D-alanine <=> ADP + Orthophosphate + UDPMurNAc(oyl-L-Ala-D-gamma-Glu-L-Lys-D-Ala-D-Ala) (R04573, EC 6.3.2.10). Catalysed by UDP-N-acetylmuramoyl-tripeptide--D-alanyl-D-alanine ligase: ESA_03252.
* UDPMurNAc(oyl-L-Ala-D-gamma-Glu-L-Lys-D-Ala-D-Ala) <=> MurAc(oyl-L-Ala-D-gamma-Glu-L-Lys-D-Ala-D-Ala)-diphospho-undecaprenol. UDPMurNAc(oyl-L-Ala-D-gamma-Glu-L-Lys-D-Ala-D-Ala) + di-trans,poly-cis-Undecaprenyl phosphate <=> UMP + MurAc(oyl-L-Ala-D-gamma-Glu-L-Lys-D-Ala-D-Ala)-diphospho-undecaprenol (R05629, EC 2.7.8.13). Catalysed by phospho-N-acetylmuramoyl-pentapeptide-transferase: ESA_03251.
* MurAc(oyl-L-Ala-D-gamma-Glu-L-Lys-D-Ala-D-Ala)-diphospho-undecaprenol <=> Undecaprenyl-diphospho-N-acetylmuramoyl-(N-acetylglucosamine)-L-alanyl-gamma-D-glutamyl-L-lysyl-D-alanyl-D-alanine. MurAc(oyl-L-Ala-D-gamma-Glu-L-Lys-D-Ala-D-Ala)-diphospho-undecaprenol + UDP-N-acetyl-alpha-D-glucosamine <=> Undecaprenyl-diphospho-N-acetylmuramoyl-(N-acetylglucosamine)-L-alanyl-gamma-D-glutamyl-L-lysyl-D-alanyl-D-alanine + UDP (R05662, EC 2.4.1.227). Catalysed by UDP-N-acetylglucosamine--N-acetylmuramyl-(pentapeptide) pyrophosphoryl-undecaprenol N-acetylglucosamine transferase: ESA_03248.
* XTP <=> Xanthosine 5'-phosphate. XTP + H2O <=> Xanthosine 5'-phosphate + Diphosphate (R02720, EC 3.6.1.66). Catalysed by XTP/dITP diphosphohydrolase: ESA_00386.
* Pantetheine <=> Pantetheine 4'-phosphate. ATP + Pantetheine <=> ADP + Pantetheine 4'-phosphate (R02971, EC 2.7.1.33). Catalysed by type I pantothenate kinase: ESA_03704.
* 3-Mercaptolactate <=> Mercaptopyruvate. 3-Mercaptolactate + NAD+ <=> Mercaptopyruvate + NADH + H+ (R03104, EC 1.1.1.27). Catalysed by L-lactate dehydrogenase: ESA_01812.
* UDP-N-acetylmuramoyl-L-alanine <=> UDP-N-acetylmuramate. ATP + UDP-N-acetylmuramate + L-Alanine <=> ADP + Orthophosphate + UDP-N-acetylmuramoyl-L-alanine (R03193, EC 6.3.2.8). Catalysed by UDP-N-acetylmuramate--alanine ligase: ESA_03247.
* O-Acetyl-L-homoserine <=> L-Cystathionine. O-Acetyl-L-homoserine + L-Cysteine <=> L-Cystathionine + Acetate (R03217, EC 2.5.1.48). Catalysed by cystathionine gamma-synthase: ESA_03822.
* 2-Carboxy-2,5-dihydro-5-oxofuran-2-acetate <=> 2-Oxo-2,3-dihydrofuran-5-acetate. 2-Carboxy-2,5-dihydro-5-oxofuran-2-acetate <=> 2-Oxo-2,3-dihydrofuran-5-acetate + CO2 (R03470, EC 4.1.1.44). Catalysed by 4-carboxymuconolactone decarboxylase: ESA_00713.
* 2',3'-Cyclic AMP <=> 3'-AMP. 2',3'-Cyclic AMP + H2O <=> 3'-AMP (R03537, EC 3.1.4.16). Catalysed by 2',3'-cyclic-nucleotide 2'-phosphodiesterase / 3'-nucleotidase: ESA_00218.
* 3'-AMP <=> Adenosine. 3'-AMP + H2O <=> Adenosine + Orthophosphate (R01562, EC 3.1.3.6). Catalysed by 2',3'-cyclic-nucleotide 2'-phosphodiesterase / 3'-nucleotidase: ESA_00218; 5'/3'-nucleotidase: ESA_00547.
* 2',3'-Cyclic UMP <=> 3'-UMP. 2',3'-Cyclic UMP + H2O <=> 3'-UMP (R03538, EC 3.1.4.16). Catalysed by 2',3'-cyclic-nucleotide 2'-phosphodiesterase / 3'-nucleotidase: ESA_00218.
* 3'-UMP <=> Uridine. 3'-UMP + H2O <=> Uridine + Orthophosphate (R01877, EC 3.1.3.6). Catalysed by 2',3'-cyclic-nucleotide 2'-phosphodiesterase / 3'-nucleotidase: ESA_00218; 5'/3'-nucleotidase: ESA_00547.
* Carbamate <=> Carbamoyl phosphate. ATP + Carbamate <=> ADP + Carbamoyl phosphate (R01395, EC 2.7.2.2, 6.3.5.5). Catalysed by carbamate kinase: ESA_03476; carbamoyl-phosphate synthase large subunit: ESA_03297; carbamoyl-phosphate synthase small subunit: ESA_03298.
* L-Selenocysteine <=> L-Alanine + Hydrogen selenide. L-Selenocysteine + Reduced acceptor <=> Hydrogen selenide + L-Alanine + Acceptor (R03599, EC 4.4.1.16). Catalysed by cysteine desulfurase / selenocysteine lyase: ESA_02090.
* Hydrogen selenide <=> Selenophosphoric acid. ATP + Hydrogen selenide + H2O <=> AMP + Selenophosphoric acid + Orthophosphate (R03595, EC 2.7.9.3). Catalysed by selenide, water dikinase: ESA_02162.
* Selenophosphoric acid <=> L-Selenocysteinyl-tRNA(Sec). L-Seryl-tRNA(Sec) + Selenophosphoric acid <=> L-Selenocysteinyl-tRNA(Sec) + Orthophosphate (R08219, EC 2.9.1.1). Catalysed by L-seryl-tRNA(Ser) seleniumtransferase: ESA_00254, ESA_03875.
* Linoleate <=> Phosphatidylcholine. Phosphatidylcholine + H2O <=> 1-Acyl-sn-glycero-3-phosphocholine + Linoleate (R07064, EC 3.1.1.4). Catalysed by phospholipase A1/A2: ESA_03739.
* Glutaminyl-tRNA <=> L-Glutamine. ATP + L-Glutamine + tRNA(Gln) <=> AMP + Diphosphate + Glutaminyl-tRNA (R03652, EC 6.1.1.18). Catalysed by glutaminyl-tRNA synthetase: ESA_02658.
* Phylloquinone <=> Phylloquinol. Phylloquinone + NADH + H+ <=> Phylloquinol + NAD+ (R03816, EC 1.6.5.2). Catalysed by NAD(P)H dehydrogenase (quinone): ESA_01483; NAD(P)H dehydrogenase (quinone): ESA_02370; NAD(P)H dehydrogenase (quinone): ESA_00217.
* 2',3'-Cyclic CMP <=> 3'-CMP. 2',3'-Cyclic CMP + H2O <=> 3'-CMP (R03929, EC 3.1.4.16). Catalysed by 2',3'-cyclic-nucleotide 2'-phosphodiesterase / 3'-nucleotidase: ESA_00218.
* 3'-CMP <=> Cytidine. 3'-CMP + H2O <=> Cytidine + Orthophosphate (R02370, EC 3.1.3.6). Catalysed by 2',3'-cyclic-nucleotide 2'-phosphodiesterase / 3'-nucleotidase: ESA_00218; 5'/3'-nucleotidase: ESA_00547.
* 3-Hydroxyisovaleryl-CoA <=> 3-Methylcrotonyl-CoA. 3-Hydroxyisovaleryl-CoA <=> 3-Methylcrotonyl-CoA + H2O (R04137, EC 4.2.1.17). Catalysed by 3-hydroxyacyl-CoA dehydrogenase / enoyl-CoA hydratase / 3-hydroxybutyryl-CoA epimerase: ESA_00882; 3-hydroxyacyl-CoA dehydrogenase / enoyl-CoA hydratase / 3-hydroxybutyryl-CoA epimerase / enoyl-CoA isomerase: ESA_03714.
* Globoside <=> alpha-D-Galactosyl-(1->4)-beta-D-galactosyl-(1->4)-beta-D-glucosyl-(1<->1)-ceramide. alpha-D-Galactosyl-(1->4)-beta-D-galactosyl-(1->4)-beta-D-glucosyl-(1<->1)-ceramide + N-Acetyl-D-galactosamine <=> Globoside + H2O (R04184, EC 3.2.1.52). Catalysed by hexosaminidase: ESA_02655.
* alpha-D-Galactosyl-(1->4)-beta-D-galactosyl-(1->4)-beta-D-glucosyl-(1<->1)-ceramide <=> Lactosylceramide. alpha-D-Galactosyl-(1->4)-beta-D-galactosyl-(1->4)-beta-D-glucosyl-(1<->1)-ceramide + H2O <=> D-Galactose + Lactosylceramide (R03618, EC 3.2.1.22). Catalysed by alpha-galactosidase: ESA_03854.
* (2S,3S)-3-Hydroxy-2-methylbutanoyl-CoA <=> 2-Methylacetoacetyl-CoA. (2S,3S)-3-Hydroxy-2-methylbutanoyl-CoA + NAD+ <=> 2-Methylacetoacetyl-CoA + NADH + H+ (R04203, EC 1.1.1.35). Catalysed by 3-hydroxyacyl-CoA dehydrogenase / enoyl-CoA hydratase / 3-hydroxybutyryl-CoA epimerase: ESA_00882; 3-hydroxyacyl-CoA dehydrogenase / enoyl-CoA hydratase / 3-hydroxybutyryl-CoA epimerase / enoyl-CoA isomerase: ESA_03714.
* (2S,3S)-3-Hydroxy-2-methylbutanoyl-CoA <=> 2-Methylbut-2-enoyl-CoA. (2S,3S)-3-Hydroxy-2-methylbutanoyl-CoA <=> 2-Methylbut-2-enoyl-CoA + H2O (R04204, EC 4.2.1.17). Catalysed by 3-hydroxyacyl-CoA dehydrogenase / enoyl-CoA hydratase / 3-hydroxybutyryl-CoA epimerase: ESA_00882; 3-hydroxyacyl-CoA dehydrogenase / enoyl-CoA hydratase / 3-hydroxybutyryl-CoA epimerase / enoyl-CoA isomerase: ESA_03714.
* N-Acetyl-D-galactosaminyl-(N-acetylneuraminyl)-D-galactosyl-D-glucosylceramide <=> GM3. N-Acetyl-D-galactosaminyl-(N-acetylneuraminyl)-D-galactosyl-D-glucosylceramide + H2O <=> GM3 + N-Acetyl-D-galactosamine (R04586, EC 3.2.1.52). Catalysed by hexosaminidase: ESA_02655.
* Se-Methyl-L-selenocysteine <=> Methaneselenol. Se-Methyl-L-selenocysteine + H2O <=> Pyruvate + Ammonia + Methaneselenol (R09366, EC 4.4.1.1). Catalysed by cystathionine gamma-lyase: ESA_02766.
* L-Selenocysteine <=> L-Selenocystathionine. O-Phosphorylhomoserine + L-Selenocysteine <=> L-Selenocystathionine + Orthophosphate (R04944, EC 2.5.1.48). Catalysed by cystathionine gamma-synthase: ESA_03822.
* L-Selenocystathionine <=> Selenohomocysteine. L-Selenocystathionine + H2O <=> Selenohomocysteine + Ammonia + Pyruvate (R04941, EC 4.4.1.13). Catalysed by cysteine-S-conjugate beta-lyase: ESA_01364, ESA_01979.
* Selenohomocysteine <=> L-Selenomethionine. Selenohomocysteine + 5-Methyltetrahydropteroyltri-L-glutamate <=> L-Selenomethionine + Tetrahydropteroyltri-L-glutamate (R09365, EC 2.1.1.13, 2.1.1.14). Catalysed by 5-methyltetrahydrofolate--homocysteine methyltransferase: ESA_00058; 5-methyltetrahydropteroyltriglutamate--homocysteine methyltransferase: ESA_03731.
* L-Selenomethionine <=> Methaneselenol. L-Selenomethionine + H2O <=> Methaneselenol + Ammonia + 2-Oxobutanoate (R04770, EC 4.4.1.1). Catalysed by cystathionine gamma-lyase: ESA_02766.
* L-Selenomethionine <=> Selenomethionyl-tRNA(Met). ATP + L-Selenomethionine + tRNA(Met) <=> AMP + Diphosphate + Selenomethionyl-tRNA(Met) (R04773, EC 6.1.1.10). Catalysed by methionyl-tRNA synthetase: ESA_01115.
* L-Selenocysteine <=> L-Selenocystathionine. O-Succinyl-L-homoserine + L-Selenocysteine <=> L-Selenocystathionine + Succinate (R04946, EC 2.5.1.48). Catalysed by cystathionine gamma-synthase: ESA_03822.
* GA2 <=> Lactosylceramide. GA2 + H2O <=> Lactosylceramide + N-Acetyl-D-galactosamine (R03492, EC 3.2.1.52). Catalysed by hexosaminidase: ESA_02655.
* 2',3'-Cyclic GMP <=> Guanosine 3'-phosphate. 2',3'-Cyclic GMP + H2O <=> Guanosine 3'-phosphate (R05135, EC 3.1.4.16). Catalysed by 2',3'-cyclic-nucleotide 2'-phosphodiesterase / 3'-nucleotidase: ESA_00218.
* Guanosine 3'-phosphate <=> Guanosine. Guanosine 3'-phosphate + H2O <=> Guanosine + Orthophosphate (R02148, EC 3.1.3.6). Catalysed by 2',3'-cyclic-nucleotide 2'-phosphodiesterase / 3'-nucleotidase: ESA_00218; 5'/3'-nucleotidase: ESA_00547.
* trans-3-Chloroallyl aldehyde <=> trans-3-Chloro-2-propene-1-ol. trans-3-Chloro-2-propene-1-ol + NAD+ <=> trans-3-Chloroallyl aldehyde + NADH + H+ (R05233, EC 1.1.1.1). Catalysed by S-(hydroxymethyl)glutathione dehydrogenase / alcohol dehydrogenase: ESA_01709; acetaldehyde dehydrogenase / alcohol dehydrogenase: ESA_01539; alcohol dehydrogenase, propanol-preferring: ESA_01682; alcohol dehydrogenase: ESA_03873.
* cis-3-Chloroallyl aldehyde <=> cis-3-Chloro-2-propene-1-ol. cis-3-Chloro-2-propene-1-ol + NAD+ <=> cis-3-Chloroallyl aldehyde + NADH + H+ (R05234, EC 1.1.1.1). Catalysed by S-(hydroxymethyl)glutathione dehydrogenase / alcohol dehydrogenase: ESA_01709; acetaldehyde dehydrogenase / alcohol dehydrogenase: ESA_01539; alcohol dehydrogenase, propanol-preferring: ESA_01682; alcohol dehydrogenase: ESA_03873.
* cis-2-Chloro-4-carboxymethylenebut-2-en-1,4-olide <=> 2-Chloromaleylacetate. cis-2-Chloro-4-carboxymethylenebut-2-en-1,4-olide + H2O <=> 2-Chloromaleylacetate (R05511, EC 3.1.1.45). Catalysed by carboxymethylenebutenolidase: ESA_03730.
* Reduced riboflavin <=> Riboflavin. Reduced riboflavin + NADP+ <=> Riboflavin + NADPH + H+ (R05707, EC 1.5.1.41). Catalysed by NAD(P)H-flavin reductase: ESA_03717.
* L-Allothreonine <=> Glycine. L-Allothreonine <=> Glycine + Acetaldehyde (R06171, EC 4.1.2.48). Catalysed by threonine aldolase: ESA_02467.
* (6Z,9Z,12Z)-Octadecatrienoic acid <=> Linoleate. Linoleate + 2 Reduced ferredoxin + Oxygen + 2 H+ <=> (6Z,9Z,12Z)-Octadecatrienoic acid + 2 Oxidized ferredoxin + 2 H2O (R07063, EC 1.14.19.46). Catalysed by sn-1 linoleoyl-lipid 6-desaturase: ESA_01449, ESA_01450.
* 1-(1-Alkenyl)-sn-glycero-3-phosphoethanolamine <=> O-1-Alk-1-enyl-2-acyl-sn-glycero-3-phosphoethanolamine. O-1-Alk-1-enyl-2-acyl-sn-glycero-3-phosphoethanolamine + H2O <=> 1-(1-Alkenyl)-sn-glycero-3-phosphoethanolamine + Carboxylate (R07379, EC 3.1.1.4). Catalysed by phospholipase A1/A2: ESA_03739.
* (R)-Lipoate <=> Lipoyl-AMP. ATP + (R)-Lipoate <=> Diphosphate + Lipoyl-AMP (R07770, EC 6.3.1.20). Catalysed by lipoate---protein ligase: ESA_03366.
* 4-Fluoromuconolactone <=> 2-Maleylacetate. 4-Fluoromuconolactone + H2O <=> 2-Maleylacetate + Hydrofluoric acid (R08121, EC 3.1.1.45). Catalysed by carboxymethylenebutenolidase: ESA_03730.
* Reduced riboflavin <=> Riboflavin. Reduced riboflavin + NAD+ <=> Riboflavin + NADH + H+ (R09750, EC 1.5.1.41). Catalysed by NAD(P)H-flavin reductase: ESA_03717.
* Linamarin <=> Acetone cyanohydrin. Linamarin + H2O <=> Acetone cyanohydrin + beta-D-Glucose (R10040, EC 3.2.1.21). Catalysed by beta-glucosidase: ESA_01107.
* Biotin sulfoxide <=> Biotin. Biotin sulfoxide + NADPH + H+ <=> Biotin + NADP+ + H2O (R10127, EC 1.-.-.-). Catalysed by biotin/methionine sulfoxide reductase: ESA_04182.
* L-Allothreonine <=> L-2-Amino-3-oxobutanoic acid. L-Allothreonine + NADP+ <=> L-2-Amino-3-oxobutanoic acid + NADPH + H+ (R10851, EC 1.1.1.381). Catalysed by 3-hydroxy acid dehydrogenase / malonic semialdehyde reductase: ESA_01758.
* (S)-2-Aminobutanoate <=> 2-Oxobutanoate. (S)-2-Aminobutanoate + 2-Oxoglutarate <=> 2-Oxobutanoate + L-Glutamate (R10991, EC 2.6.1.42). Catalysed by branched-chain amino acid aminotransferase: ESA_03786.
* (S)-2-Aminobutanoate <=> gamma-L-Glutamyl-L-2-aminobutyrate. ATP + L-Glutamate + (S)-2-Aminobutanoate <=> ADP + Orthophosphate + gamma-L-Glutamyl-L-2-aminobutyrate (R10993, EC 6.3.2.2). Catalysed by glutamate---cysteine ligase: ESA_00579.
* gamma-L-Glutamyl-L-2-aminobutyrate <=> Ophthalmate. ATP + gamma-L-Glutamyl-L-2-aminobutyrate + Glycine <=> ADP + Orthophosphate + Ophthalmate (R10994, EC 6.3.2.3). Catalysed by glutathione synthase: ESA_00395.
* (R)-Lipoate <=> Enzyme N6-(lipoyl)lysine. ATP + (R)-Lipoate + [Lipoyl-carrier protein]-L-lysine <=> Protein N6-(lipoyl)lysine + AMP + Diphosphate (R11143, EC 6.3.1.20). Catalysed by lipoate---protein ligase: ESA_03366.
* H. pylori KDO2-lipid IVA <=> Stearoyl-KDO2-lipid IVA. Octadecanoyl-[acyl-carrier protein] + H. pylori KDO2-lipid IVA <=> Stearoyl-KDO2-lipid IVA + Acyl-carrier protein (R12193, EC 2.3.1.-). Catalysed by Kdo2-lipid IVA lauroyltransferase/acyltransferase: ESA_02293.
* Acyl-[acyl-carrier protein] <=> Acyl phosphate. Acyl-[acyl-carrier protein] + Orthophosphate <=> Acyl phosphate + Acyl-carrier protein (R12240, EC 2.3.1.274). Catalysed by phosphate acyltransferase: ESA_02255.
* (R)-Lipoate <=> Lipoylprotein. ATP + (R)-Lipoate + Glycine cleavage system H <=> Lipoylprotein + AMP + Diphosphate (R12433, EC 6.3.1.20). Catalysed by lipoate---protein ligase: ESA_03366.
* Dihydrolipoate <=> Dihydrolipoyl-AMP. ATP + Dihydrolipoate <=> Dihydrolipoyl-AMP + Diphosphate (R12434). Catalysed by lipoate---protein ligase: ESA_03366.
* Daidzin <=> Daidzein. Daidzin + H2O <=> Daidzein + beta-D-Glucose (R13051, EC 3.2.1.21). Catalysed by beta-glucosidase: ESA_01107.
* Acyl-[acyl-carrier protein] + Malonyl-[acyl-carrier protein] <=> 3-Oxoacyl-[acyl-carrier protein] + CO2 + Acyl-carrier protein (R02768, EC 2.3.1.179, 2.3.1.41). Catalysed by 3-oxoacyl-[acyl-carrier-protein] synthase I: ESA_00893; 3-oxoacyl-[acyl-carrier-protein] synthase II: ESA_02249.

Other genes on the map
* ESA_02612: hypothetical protein [K00424; EC 7.1.1.7]
* ESA_04012: hypothetical protein [K02108]
* ESA_04010: hypothetical protein [K02109]
* ESA_04011: hypothetical protein [K02110]
* ESA_04008: hypothetical protein [K02111; EC 7.1.2.2, 7.2.2.1]
* ESA_04006: hypothetical protein [K02112; EC 7.1.2.2, 7.2.2.1]
* ESA_04009: hypothetical protein [K02113]
* ESA_04005: hypothetical protein [K02114]
* ESA_04007: hypothetical protein [K02115]
* ESA_02872: hypothetical protein [K02299]
* ESA_02873: hypothetical protein [K02300]
* ESA_02661: hypothetical protein [K02564; EC 3.5.99.6]
* ESA_04107: hypothetical protein [K02841; EC 2.4.99.23]
* ESA_04108: hypothetical protein [K02843; EC 2.4.99.24]
* ESA_04105: hypothetical protein [K02844; EC 2.4.1.-]
* ESA_04106: hypothetical protein [K02849; EC 2.4.99.25]
* ESA_03254: hypothetical protein [K03587; EC 3.4.16.4]
* ESA_03600: hypothetical protein [K03814; EC 2.4.99.28]
* ESA_02235: hypothetical protein [K03885; EC 1.6.5.9]
* ESA_03191: hypothetical protein [K05365; EC 2.4.99.28, 3.4.16.4]
* ESA_04345: hypothetical protein [K05366; EC 2.4.99.28, 3.4.16.4]
* ESA_00738: hypothetical protein [K05367; EC 2.4.99.28]
* ESA_02692: hypothetical protein [K05515; EC 3.4.16.4]
* ESA_01208: hypothetical protein [K07258; EC 3.4.16.4]
* ESA_02500: hypothetical protein [K07258; EC 3.4.16.4]
* ESA_02695: hypothetical protein [K07258; EC 3.4.16.4]
* ESA_03573: hypothetical protein [K07259; EC 3.4.16.4, 3.4.21.-]
* ESA_04054: hypothetical protein [K15922; EC 3.2.1.199]
* ESA_03547: hypothetical protein [K24843]

Modules complete in this genome
* Valine/isoleucine biosynthesis, pyruvate => valine / 2-oxobutanoate => isoleucine (M00019)
* Serine biosynthesis, glycerate-3P => serine (M00020)
* Cysteine biosynthesis, serine => cysteine (M00021)
* Shikimate pathway, phosphoenolpyruvate + erythrose-4P => chorismate (M00022)
* Tryptophan biosynthesis, chorismate => tryptophan (M00023)
* Phenylalanine biosynthesis, chorismate => phenylpyruvate => phenylalanine (M00024)
* Tyrosine biosynthesis, chorismate => HPP => tyrosine (M00025)
* Riboflavin biosynthesis, plants and bacteria, GTP => riboflavin/FMN/FAD (M00125)
* Tetrahydrofolate biosynthesis, GTP => THF (M00126)
* Fumarate reductase, prokaryotes (M00150)
* C10-C20 isoprenoid biosynthesis, bacteria (M00364)
* Histidine biosynthesis, PRPP => histidine (M00026)
* Ornithine biosynthesis, glutamate => ornithine (M00028)
* Thiamine biosynthesis, prokaryotes, AIR (+ DXP/tyrosine) => TMP/TPP (M00127)
* De novo purine biosynthesis, PRPP + glutamine => IMP (M00048)
* Adenine ribonucleotide biosynthesis, IMP => ADP,ATP (M00049)
* Guanine ribonucleotide biosynthesis, IMP => GDP,GTP (M00050)
* De novo pyrimidine biosynthesis, glutamine (+ PRPP) => UMP (M00051)
* Pyrimidine ribonucleotide biosynthesis, UMP => UDP/UTP,CDP/CTP (M00052)
* Deoxyribonucleotide biosynthesis, ADP/GDP/CDP/UDP => dATP/dGTP/dCTP/dUTP (M00053)
* Methionine salvage pathway (M00034)
* beta-Oxidation, acyl-CoA synthesis (M00086)
* Polyamine biosynthesis, arginine => agmatine => putrescine => spermidine (M00133)
* GABA biosynthesis, prokaryotes, putrescine => GABA (M00136)
* KDO2-lipid A biosynthesis, Raetz pathway, LpxL-LpxM type (M00060)
* Glucuronate degradation, glucuronate => pyruvate + glyceraldehyde-3P (M00061)
* CMP-KDO biosynthesis, ribulose-5P => CMP-KDO (M00063)
* ADP-LDmanHep biosynthesis, sedoheptulose-7P => ADP-LDmanHep (M00064)
* Cytochrome bd ubiquinol oxidase (M00153)
* Cysteine biosynthesis, homocysteine + serine => cysteine (M00338)
* NADH:quinone oxidoreductase, prokaryotes (M00144)
* Succinate dehydrogenase, prokaryotes (M00149)
* Citrate cycle, first carbon oxidation, oxaloacetate => 2-oxoglutarate (M00010)
* Citrate cycle, second carbon oxidation, 2-oxoglutarate => oxaloacetate (M00011)
* Glyoxylate cycle (M00012)
* Glycolysis, core module involving three-carbon compounds (M00002)
* Gluconeogenesis, oxaloacetate => fructose-6P (M00003)
* Pentose phosphate pathway (Pentose phosphate cycle) (M00004)
* PRPP biosynthesis, ribose-5P => PRPP (M00005)
* Pentose phosphate pathway, oxidative phase, glucose-6P => ribulose-5P (M00006)
* Glycolysis (Embden-Meyerhof pathway), glucose => pyruvate (M00001)
* NAD biosynthesis, aspartate => quinolinate => NAD (M00115)
* Menaquinone biosynthesis, chorismate (+ polyprenyl-PP) => menaquinol (M00116)
* Ubiquinone biosynthesis, prokaryotes, chorismate (+ polyprenyl-PP) => ubiquinol (M00117)
* Glutathione biosynthesis, glutamate => glutathione (M00118)
* Pantothenate biosynthesis, valine/L-aspartate => pantothenate (M00119)
* Pentose phosphate pathway, non-oxidative phase, fructose-6P => ribose-5P (M00007)
* Entner-Doudoroff pathway, glucose-6P => glyceraldehyde-3P + pyruvate (M00008)
* Citrate cycle (TCA cycle, Krebs cycle) (M00009)
* Proline biosynthesis, glutamate => proline (M00015)
* Lysine biosynthesis, succinyl-DAP pathway, aspartate => lysine (M00016)
* Methionine biosynthesis, aspartate => homoserine => methionine (M00017)
* Threonine biosynthesis, aspartate => homoserine => threonine (M00018)
* Coenzyme A biosynthesis, pantothenate => CoA (M00120)
* Heme biosynthesis, plants and bacteria, glutamate => heme (M00121)
* Biotin biosynthesis, pimeloyl-ACP/CoA => biotin (M00123)
* C5 isoprenoid biosynthesis, non-mevalonate pathway (M00096)
* Lycopene biosynthesis, geranylgeranyl-PP => lycopene (M00097)
* Assimilatory sulfate reduction, sulfate => H2S (M00176)
* UDP-Glc biosynthesis, Glc => UDP-Glc (M00549)
* Galactonate degradation, De Ley-Doudoroff pathway, galactonate => glycerate-3P (M00552)
* Betaine biosynthesis, choline => betaine (M00555)
* Glycine cleavage system (M00621)
* Galactose degradation, Leloir pathway, galactose => alpha-D-glucose-1P (M00632)
* Cytochrome o ubiquinol oxidase (M00417)
* Assimilatory nitrate reduction, nitrate => ammonia (M00531)
* UDP-Gal biosynthesis, Gal => UDP-Gal (M00554)
* Dissimilatory nitrate reduction, nitrate => ammonia (M00530)
* Trehalose biosynthesis, D-glucose-1P => trehalose (M00565)
* Isoleucine biosynthesis, threonine => 2-oxobutanoate => isoleucine (M00570)
* Pimeloyl-ACP biosynthesis, BioC-BioH pathway, malonyl-ACP => pimeloyl-ACP (M00572)
* Galacturonate degradation, bacteria, galacturonate => pyruvate + glyceraldehyde-3P (M00631)
* F-type ATPase, prokaryotes and chloroplasts (M00157)
* Phosphate acetyltransferase-acetate kinase pathway, acetyl-CoA => acetate (M00579)
* Leucine biosynthesis, 2-oxoisovalerate => 2-oxoisocaproate (M00432)
* Fatty acid biosynthesis, initiation (M00082)
* Fatty acid biosynthesis, elongation (M00083)
* CAM (Crassulacean acid metabolism), dark (M00168)
* Pyruvate oxidation, pyruvate => acetyl-CoA (M00307)
* beta-Oxidation (M00087)
* Phosphatidylethanolamine (PE) biosynthesis, PA => PS => PE (M00093)
* Arginine biosynthesis, ornithine => arginine (M00844)
* Siroheme biosynthesis, glutamyl-tRNA => siroheme (M00846)
* Glycogen degradation, glycogen => glucose-6P (M00855)
* Glycogen biosynthesis, glucose-1P => glycogen/starch (M00854)
* Arginine succinyltransferase pathway, arginine => glutamate (M00879)
* Lipoic acid biosynthesis, plants and bacteria, octanoyl-ACP => dihydrolipoyl-E2/H (M00881)
* Molybdenum cofactor biosynthesis, GTP => molybdenum cofactor (M00880)
* Pyrimidine deoxyribonucleotide biosynthesis, UDP => dTTP (M00938)
* Pyrimidine degradation, uracil => 3-hydroxypropanoate (M00939)
* Proline degradation, proline => glutamate (M00970)
* Guanine ribonucleotide degradation, GMP => Urate (M00959)
* UDP-GlcNAc biosynthesis, prokaryotes, Fru-6P => UDP-GlcNAc (M00909)
* Adenine ribonucleotide degradation, AMP => Urate (M00958)
* Aerobactin biosynthesis, lysine => aerobactin (M00918)
* Thiamine salvage pathway, HMP/HET => TMP (M00899)
* Ubiquinone biosynthesis, O2-independent, prokaryotes, chorismate (+ polyprenyl-PP) => ubiquinol (M00989)
* GDP-L-Fuc biosynthesis, GDP-Man => GDP-L-Fuc (M01016)
* PreQ1 biosynthesis, GTP => 7-Aminomethyl-7-deazaguanine (M00988)
* UDP-GlcA/GalA biosynthesis, UDP-Glc => UDP-GlcA => UDP-GalA (M00999)
* Sulfoquinovose degradation, sulfoglycolytic Embden-Meyerhof pathway, beta-sulfoquinovose => (S)-DHPS (M01049)
* UDP-ManNAcA biosynthesis, UDP-GlcNAc => UDP-ManNAcA (M01014)
* dTDP-D-Fuc4NAc biosynthesis, Glc-1P => dTDP-D-Fuc4NAc (M01025)
* Zeaxanthin biosynthesis, lycopene => beta-carotene => zeaxanthin (M01045)
* GDP-Man biosynthesis, Fru-6P => GDP-Man (M01000)

Related pathways
* Glycolysis / Gluconeogenesis; Citrate cycle (TCA cycle); Pentose phosphate pathway; Pentose and glucuronate interconversions; Fructose and mannose metabolism; Galactose metabolism; Ascorbate and aldarate metabolism; Fatty acid biosynthesis; Fatty acid degradation; Ubiquinone and other terpenoid-quinone biosynthesis; Oxidative phosphorylation; Arginine biosynthesis; Purine metabolism; Pyrimidine metabolism; Alanine, aspartate and glutamate metabolism; Glycine, serine and threonine metabolism; Monobactam biosynthesis; Cysteine and methionine metabolism; Valine, leucine and isoleucine degradation; Valine, leucine and isoleucine biosynthesis; Lysine biosynthesis; Lysine degradation; Arginine and proline metabolism; Carbapenem biosynthesis; Histidine metabolism; Tyrosine metabolism; Phenylalanine metabolism; Chlorocyclohexane and chlorobenzene degradation; Benzoate degradation; Fluorobenzoate degradation; Tryptophan metabolism; Phenylalanine, tyrosine and tryptophan biosynthesis; Novobiocin biosynthesis; beta-Alanine metabolism; Taurine and hypotaurine metabolism; Selenocompound metabolism; Cyanoamino acid metabolism; D-Amino acid metabolism; Glutathione metabolism; Starch and sucrose metabolism; Other glycan degradation; Amino sugar and nucleotide sugar metabolism; Streptomycin biosynthesis; Polyketide sugar unit biosynthesis; Acarbose and validamycin biosynthesis; Lipopolysaccharide biosynthesis; O-Antigen nucleotide sugar biosynthesis; O-Antigen repeat unit biosynthesis; Exopolysaccharide biosynthesis; Peptidoglycan biosynthesis; Teichoic acid biosynthesis; Glycerolipid metabolism; Inositol phosphate metabolism; Glycerophospholipid metabolism; Ether lipid metabolism; Linoleic acid metabolism; alpha-Linolenic acid metabolism; Sphingolipid metabolism; Pyruvate metabolism; Toluene degradation; Chloroalkane and chloroalkene degradation; Naphthalene degradation; Aminobenzoate degradation; Glyoxylate and dicarboxylate metabolism; Nitrotoluene degradation; Propanoate metabolism; Butanoate metabolism; C5-Branched dibasic acid metabolism; One carbon pool by folate; Methane metabolism; Thiamine metabolism; Riboflavin metabolism; Vitamin B6 metabolism; Nicotinate and nicotinamide metabolism; Pantothenate and CoA biosynthesis; Biotin metabolism; Lipoic acid metabolism; Folate biosynthesis; Atrazine degradation; Porphyrin metabolism; Terpenoid backbone biosynthesis; Limonene degradation; Carotenoid biosynthesis; Pinene, camphor and geraniol degradation; Nitrogen metabolism; Sulfur metabolism; Caprolactam degradation; Degradation of flavonoids; Biosynthesis of various other secondary metabolites; Biosynthesis of various plant secondary metabolites; Biosynthesis of unsaturated fatty acids; Biosynthesis of siderophore group nonribosomal peptides
